AGORA2 Escherichia coli PA7: Pyruvate metabolism
Organism: Escherichia coli PA7
24 reactions and 34 genes.

1. acetaldehyde dehydrogenase (acetylating), EC 1.2.1.10
   Acetaldehyde + Coenzyme A + Nicotinamide adenine dinucleotide ⇌ Acetyl-CoA + proton + Nicotinamide adenine dinucleotide - reduced  (cytosol)
   Genes: ECPA7_RS07150 or ECPA7_RS14605

2. Acetyl-CoA:carbon-dioxide ligase (ADP-forming), EC 6.4.1.2
   Acetyl-CoA + Carboxybiotin-carboxyl-carrier protein → Holocarboxylase (biotin covalent bound to Lys residue of apoC) + Malonyl-CoA  (cytosol)
   Genes: ECPA7_RS21840 and ECPA7_RS07755

3. Pyruvate-flavodoxin oxidoreductase (EC 1.2.7.-), EC 1.2.7.1
   Acetyl-CoA + Carbon dioxide + Reduced ferredoxin ⇌ Coenzyme A + Oxidized ferredoxin + proton + Pyruvate  (cytosol)
   Genes: ECPA7_RS13530

4. D-Lactate Dehydrogenase, EC 1.1.1.28
   D-lactate + Nicotinamide adenine dinucleotide ⇌ proton + Nicotinamide adenine dinucleotide - reduced + Pyruvate  (cytosol)
   Genes: ECPA7_RS08670 or ECPA7_RS13520

5. pyruvate formate lyase, EC 2.3.1.54
   Coenzyme A + Pyruvate → Acetyl-CoA + Formate  (cytosol)
   Genes: (ECPA7_RS00105 or ECPA7_RS04010) or (ECPA7_RS00100 or ECPA7_RS17985 or ECPA7_RS18400)

6. phosphotransacetylase, EC 2.3.1.8
   Acetyl-CoA + hydrogenphosphate ⇌ Acetyl phosphate + Coenzyme A  (cytosol)
   Genes: ECPA7_RS07850

7. acetate kinase, EC 2.7.2.1
   Acetate + ATP ⇌ Acetyl phosphate + ADP  (cytosol)
   Genes: ECPA7_RS04005 or ECPA7_RS07855

8. acylphosphatase (2), EC 3.6.1.7
   Acetyl phosphate + Water → Acetate + proton + hydrogenphosphate  (cytosol)
   Genes: ECPA7_RS17660

9. Formate-hydrogen lyase, EC 1.2.1.2, 1.12.1.2
   Formate + proton → Carbon dioxide + Hydrogen  (cytosol)

10. pyruvate oxidase, EC 1.2.2.2
   Water + Pyruvate + Ubiquinone-8 → Acetate + Carbon dioxide + Ubiquinol-8  (cytosol)
   Genes: ECPA7_RS18130

11. 2-Oxogluterate synthase, EC 1.2.4.2, 1.8.1.4, 2.3.1.61
   Carbon dioxide + Nicotinamide adenine dinucleotide - reduced + Succinyl-CoA → 2-Oxoglutarate + Coenzyme A + Nicotinamide adenine dinucleotide  (cytosol)
   Genes: ECPA7_RS19140 or ECPA7_RS19135

12. alcohol dehydrogenase (glycerol), EC 1.1.1.1
   D-Glyceraldehyde + proton + Nicotinamide adenine dinucleotide - reduced ⇌ Glycerol + Nicotinamide adenine dinucleotide  (cytosol)
   Genes: ECPA7_RS13135 or ECPA7_RS01395 or ECPA7_RS23350 or ECPA7_RS14605 or ECPA7_RS20985

13. Lactaldehyde Dehydrogenase, EC 1.2.1.22
   Water + (S)-lactaldehyde + Nicotinamide adenine dinucleotide → 2 proton + L-lactate + Nicotinamide adenine dinucleotide - reduced  (cytosol)
   Genes: ECPA7_RS01405 or ECPA7_RS13430

14. L-Lactate dehydrogenase, irreversible
   2 Ferricytochrome c + L-lactate → 2 Ferrocytochrome C + 2 proton + Pyruvate  (cytosol)
   Genes: ECPA7_RS25680

15. L-Lactate dehydrogenase (ubiquinone), EC 1.1.2.3
   L-lactate + Ubiquinone-8 → Pyruvate + Ubiquinol-8  (cytosol)
   Genes: ECPA7_RS25680

16. L-Lactate dehydrogenase (menaquinone), EC 1.1.2.3
   L-lactate + Menaquinone 8 → Menaquinol 8 + Pyruvate  (cytosol)
   Genes: ECPA7_RS25680

17. Malic Enzyme (NADP), EC 1.1.1.40
   L-malate + Nicotinamide adenine dinucleotide phosphate → Carbon dioxide + Nicotinamide adenine dinucleotide phosphate - reduced + Pyruvate  (cytosol)
   Genes: ECPA7_RS07110

18. phosphoenolpyruvate carboxylase, reversible, EC 4.1.1.31
   proton + Oxaloacetate + hydrogenphosphate ⇌ Carbon dioxide + Water + Phosphoenolpyruvate  (cytosol)
   Genes: ECPA7_RS00080

19. Dihydroxyacetone phosphotransferase, EC 2.7.1.121
   glycerone + Phosphoenolpyruvate → Dihydroxyacetone phosphate + Pyruvate  (cytosol)
   Genes: ECPA7_RS14810 or ECPA7_RS14810 or ECPA7_RS14810 or ECPA7_RS14805 or ECPA7_RS14810 or ECPA7_RS14800

20. Methylglyoxal Synthase, EC 4.2.3.3
   Dihydroxyacetone phosphate → methylglyoxal + hydrogenphosphate  (cytosol)
   Genes: ECPA7_RS17690

21. Lactoylglutathione Lyase, EC 4.4.1.5
   Reduced glutathione + methylglyoxal → (R)-S-lactoylglutathionate(1-)  (cytosol)
   Genes: ECPA7_RS12100

22. Hydroxyacylglutathione Hydrolase, EC 3.1.2.6
   Water + (R)-S-lactoylglutathionate(1-) → Reduced glutathione + proton + D-lactate  (cytosol)
   Genes: ECPA7_RS21705

23. D-Lactate dehydrogenase irreversible, EC 1.1.2.4, 1.1.2.5
   2 Ferricytochrome c + D-lactate → 2 Ferrocytochrome C + 2 proton + Pyruvate  (cytosol)
   Genes: ECPA7_RS08670 or ECPA7_RS13520

24. D-lactate dehydrogenase, EC 1.1.2.4
   D-lactate + Ubiquinone-8 → Pyruvate + Ubiquinol-8  (cytosol)
   Genes: ECPA7_RS08670 or ECPA7_RS13520

Genes: ECPA7_RS07150, ECPA7_RS14605, ECPA7_RS21840, ECPA7_RS07755, ECPA7_RS04005, ECPA7_RS07855, ECPA7_RS17660, ECPA7_RS19140, ECPA7_RS19135, ECPA7_RS13135, ECPA7_RS01395, ECPA7_RS23350, ECPA7_RS20985, ECPA7_RS14810, ECPA7_RS14805, ECPA7_RS14800, ECPA7_RS08670, ECPA7_RS13520, ECPA7_RS21705, ECPA7_RS01405, ECPA7_RS13430, ECPA7_RS12100, ECPA7_RS25680, ECPA7_RS07110, ECPA7_RS17690, ECPA7_RS00105, ECPA7_RS04010, ECPA7_RS00100, ECPA7_RS17985, ECPA7_RS18400, ECPA7_RS13530, ECPA7_RS18130, ECPA7_RS00080, ECPA7_RS07850